AGORA2 Acinetobacter guillouiae NIPH 991: Fatty acid synthesis (part 1 of 2)
Organism: Acinetobacter guillouiae NIPH 991
156 reactions and 34 genes.

1. 2-methylpropionyl-ACPmalonyl-[acyl-carrier-protein] C-acyltransferase (decarboxylating), EC 2.3.1.41
   2-methylpropionyl-ACP,isobutyryl-ACP + H+ + Malonyl-[acyl-carrier protein] → 4-methyl-3-oxo-pentanoyl-ACP + acyl carrier protein + CO2  (cytosol)
   Genes: unknown gene and F964_RS11475

2. 4-methyl-3-oxo-pentanoyl-ACPNADP+ oxidoreductase, EC 1.1.1.100
   4-methyl-3-oxo-pentanoyl-ACP + H+ + NADPH ⇌ 4-methyl-3-hydroxy-pentanoyl-ACP + NADP+  (cytosol)
   Genes: F964_RS01860 or F964_RS11580 or F964_RS19150 or F964_RS17465 or F964_RS09340 or F964_RS12065 or F964_RS00470 or F964_RS03710 or F964_RS15125 or F964_RS21530 or F964_RS20385

3. 3-methylbutanoyl-ACPmalonyl-[acyl-carrier-protein] C-acyltransferase (decarboxylating), EC 2.3.1.41
   3-methylbutanoyl-ACP,isovaleryl-ACP + H+ + Malonyl-[acyl-carrier protein] → 5-methyl-3-oxo-hexanoyl-ACP + acyl carrier protein + CO2  (cytosol)
   Genes: F964_RS11475 and unknown gene

4. 5-methyl-3-oxo-hexanoyl-ACPNADP+ oxidoreductase, EC 1.1.1.100
   5-methyl-3-oxo-hexanoyl-ACP + H+ + NADPH ⇌ 5-methyl-3-hydroxy-hexanoyl-ACP + NADP+  (cytosol)
   Genes: F964_RS12065 or F964_RS17465 or F964_RS09340 or F964_RS19150 or F964_RS20385 or F964_RS15125 or F964_RS21530 or F964_RS03710 or F964_RS00470 or F964_RS01860 or F964_RS11580

5. 5-methyl-3-hydroxy-hexanoyl-ACP hydro-lyase, EC 4.2.1.59
   5-methyl-3-hydroxy-hexanoyl-ACP → 5-methyl-trans-hex-2-enoyl-ACP + H2O  (cytosol)

6. 5mthex2eACP[c][e]:nad[c]P+ oxidoreductase (A-specific), EC 1.3.1.10
   5-methyl-trans-hex-2-enoyl-ACP + H+ + NADPH → 5-methyl-hexanoyl-ACP + NADP+  (cytosol)
   Genes: F964_RS12450

7. 5-methyl-hexanoyl-ACPmalonyl-[acyl-carrier-protein] C-acyltransferase (decarboxylating), EC 2.3.1.41
   5-methyl-hexanoyl-ACP + H+ + Malonyl-[acyl-carrier protein] → 7-methyl-3-oxo-octanoyl-ACP + acyl carrier protein + CO2  (cytosol)
   Genes: unknown gene and F964_RS11475

8. 7-methyl-3-oxo-octanoyl-ACPNADP+ oxidoreductase, EC 1.1.1.100
   7-methyl-3-oxo-octanoyl-ACP + H+ + NADPH ⇌ 7-methyl-3-hydroxy-octanoyl-ACP + NADP+  (cytosol)
   Genes: F964_RS12065 or F964_RS17465 or F964_RS09340 or F964_RS19150 or F964_RS20385 or F964_RS21530 or F964_RS15125 or F964_RS03710 or F964_RS00470 or F964_RS01860 or F964_RS11580

9. 7-methyl-3-hydroxy-octanoyl-ACP hydro-lyase, EC 4.2.1.59
   7-methyl-3-hydroxy-octanoyl-ACP → 7-methyl-trans-oct-2-enoyl-ACP + H2O  (cytosol)

10. 7mtoct2eACP[c][e]:nad[c]P+ oxidoreductase (A-specific), EC 1.3.1.10
   7-methyl-trans-oct-2-enoyl-ACP + H+ + NADPH → 7-methyl-octanoyl-ACP + NADP+  (cytosol)
   Genes: F964_RS12450

11. 7-methyl-octanoyl-ACPmalonyl-[acyl-carrier-protein] C-acyltransferase (decarboxylating), EC 2.3.1.41
   7-methyl-octanoyl-ACP + H+ + Malonyl-[acyl-carrier protein] → 9-methyl-3-oxo-decanoyl-ACP + acyl carrier protein + CO2  (cytosol)
   Genes: F964_RS11475 and unknown gene

12. 9-methyl-3-oxo-decanoyl-ACPNADP+ oxidoreductase, EC 1.1.1.100
   9-methyl-3-oxo-decanoyl-ACP + H+ + NADPH ⇌ 9-methyl-3-hydroxy-decanoyl-ACP + NADP+  (cytosol)
   Genes: F964_RS19150 or F964_RS09340 or F964_RS17465 or F964_RS12065 or F964_RS00470 or F964_RS03710 or F964_RS15125 or F964_RS21530 or F964_RS20385 or F964_RS01860 or F964_RS11580

13. 9-methyl-3-hydroxy-decanoyl-ACP hydro-lyase, EC 4.2.1.59
   9-methyl-3-hydroxy-decanoyl-ACP → 9-methyl-trans-dec-2-enoyl-ACP + H2O  (cytosol)

14. 9mtdec2eACP[c][e]:nad[c]P+ oxidoreductase (A-specific, EC 1.3.1.10
   9-methyl-trans-dec-2-enoyl-ACP + H+ + NADPH → 9-methyl-decanoyl-ACP + NADP+  (cytosol)
   Genes: F964_RS12450

15. 9-methyl-decanoyl-ACPmalonyl-[acyl-carrier-protein] C-acyltransferase (decarboxylating), EC 2.3.1.41
   9-methyl-decanoyl-ACP + H+ + Malonyl-[acyl-carrier protein] → 11-methyl-3-oxo-dodecanoyl-ACP + acyl carrier protein + CO2  (cytosol)
   Genes: F964_RS11475 and unknown gene

16. 11-methyl-3-oxo-dodecanoyl-ACPNADP+ oxidoreductase, EC 1.1.1.100
   11-methyl-3-oxo-dodecanoyl-ACP + H+ + NADPH ⇌ 11-methyl-3-hydroxy-dodecanoyl-ACP + NADP+  (cytosol)
   Genes: F964_RS09340 or F964_RS17465 or F964_RS12065 or F964_RS19150 or F964_RS20385 or F964_RS00470 or F964_RS03710 or F964_RS15125 or F964_RS21530 or F964_RS01860 or F964_RS11580

17. 11-methyl-3-hydroxy-dodecanoyl-ACP hydro-lyase, EC 4.2.1.59
   11-methyl-3-hydroxy-dodecanoyl-ACP → 11-methyl-trans-dodec-2-enoyl-ACP + H2O  (cytosol)

18. 11mtddec2eACP[c][e]:nad[c]P+ oxidoreductase (A-specific), EC 1.3.1.10
   11-methyl-trans-dodec-2-enoyl-ACP + H+ + NADPH → 11-methyl-dodecanoyl-ACP + NADP+  (cytosol)
   Genes: F964_RS12450

19. 11-methyl-dodecanoyl-ACPmalonyl-[acyl-carrier-protein] C-acyltransferase (decarboxylating), EC 2.3.1.41
   11-methyl-dodecanoyl-ACP + H+ + Malonyl-[acyl-carrier protein] → 13-methyl-3-oxo-tetra-decanoyl-ACP + acyl carrier protein + CO2  (cytosol)
   Genes: unknown gene and F964_RS11475

20. 13-methyl-3-oxo-tetra-decanoyl-ACPNADP+ oxidoreductase, EC 1.1.1.100
   13-methyl-3-oxo-tetra-decanoyl-ACP + H+ + NADPH ⇌ 13-methyl-3-hydroxy-tetra-decanoyl-ACP + NADP+  (cytosol)
   Genes: F964_RS11580 or F964_RS01860 or F964_RS03710 or F964_RS00470 or F964_RS15125 or F964_RS21530 or F964_RS20385 or F964_RS19150 or F964_RS09340 or F964_RS17465 or F964_RS12065

21. 13-methyl-3-hydroxy-tetra-decanoyl-ACP hydro-lyase, EC 4.2.1.59
   13-methyl-3-hydroxy-tetra-decanoyl-ACP → 13-methyl-trans-tetra-dec-2-enoyl-ACP + H2O  (cytosol)

22. 13mtmrs2eACP[c][e]:nad[c]P+ oxidoreductase (A-specific), EC 1.3.1.10
   13-methyl-trans-tetra-dec-2-enoyl-ACP + H+ + NADPH → 13-methyl-tetra-decanoyl-ACP + NADP+  (cytosol)
   Genes: F964_RS12450

23. 13-methyl-tetra-decanoyl-ACPmalonyl-[acyl-carrier-protein] C-acyltransferase (decarboxylating), EC 2.3.1.41
   13-methyl-tetra-decanoyl-ACP + H+ + Malonyl-[acyl-carrier protein] → 15-methyl-3-oxo-hexa-decanoyl-ACP + acyl carrier protein + CO2  (cytosol)
   Genes: unknown gene and F964_RS11475

24. 15-methyl-3-oxo-hexa-decanoyl-ACPNADP+ oxidoreductase, EC 1.1.1.100
   15-methyl-3-oxo-hexa-decanoyl-ACP + H+ + NADPH ⇌ 15-methyl-3-hydroxy-hexa-decanoyl-ACP + NADP+  (cytosol)
   Genes: F964_RS20385 or F964_RS00470 or F964_RS03710 or F964_RS15125 or F964_RS21530 or F964_RS09340 or F964_RS17465 or F964_RS12065 or F964_RS19150 or F964_RS11580 or F964_RS01860

25. 15-methyl-3-hydroxy-hexa-decanoyl-ACP hydro-lyase, EC 4.2.1.59
   15-methyl-3-hydroxy-hexa-decanoyl-ACP → 15-methyl-trans-hexa-dec-2-enoyl-ACP + H2O  (cytosol)

26. 15mtpalm2eACP[c][e]:nad[c]P+ oxidoreductase (A-specific), EC 1.3.1.10
   15-methyl-trans-hexa-dec-2-enoyl-ACP + H+ + NADPH → 15-methyl-hexa-decanoyl-ACP + NADP+  (cytosol)
   Genes: F964_RS12450

27. 15-methyl-trans-hexa-dec-2-enoyl-ACPNAD+ oxidoreductase (A-specific), EC 1.3.1.9
   15-methyl-trans-hexa-dec-2-enoyl-ACP + H+ + NADH → 15-methyl-hexa-decanoyl-ACP + NAD+  (cytosol)
   Genes: F964_RS01635

28. 13-methyl-trans-tetra-dec-2-enoyl-ACPNAD+ oxidoreductase (A-specific), EC 1.3.1.9
   13-methyl-trans-tetra-dec-2-enoyl-ACP + H+ + NADH → 13-methyl-tetra-decanoyl-ACP + NAD+  (cytosol)
   Genes: F964_RS01635

29. 11-methyl-trans-dodec-2-enoyl-ACPNAD+ oxidoreductase (A-specific), EC 1.3.1.9
   11-methyl-trans-dodec-2-enoyl-ACP + H+ + NADH → 11-methyl-dodecanoyl-ACP + NAD+  (cytosol)
   Genes: F964_RS01635

30. 9-methyl-trans-dec-2-enoyl-ACPNAD+ oxidoreductase (A-specific), EC 1.3.1.9
   9-methyl-trans-dec-2-enoyl-ACP + H+ + NADH → 9-methyl-decanoyl-ACP + NAD+  (cytosol)
   Genes: F964_RS01635

31. 7-methyl-trans-oct-2-enoyl-ACPNAD+ oxidoreductase (A-specific), EC 1.3.1.9
   7-methyl-trans-oct-2-enoyl-ACP + H+ + NADH → 7-methyl-octanoyl-ACP + NAD+  (cytosol)
   Genes: F964_RS01635

32. 5-methyl-trans-hex-2-enoyl-ACPNAD+ oxidoreductase (A-specific), EC 1.3.1.9
   5-methyl-trans-hex-2-enoyl-ACP + H+ + NADH → 5-methyl-hexanoyl-ACP + NAD+  (cytosol)
   Genes: F964_RS01635

33. 4-methyl-3-oxo-hexanoyl-ACPmalonyl-[acyl-carrier-protein] C-acyltransferase (decarboxylating), EC 2.3.1.41
   2-methylbutanoyl-ACP,2-methylbutyryl-ACP + H+ + Malonyl-[acyl-carrier protein] → 4-methyl-3-oxo-hexanoyl-ACP + acyl carrier protein + CO2  (cytosol)
   Genes: unknown gene and F964_RS11475

34. 4-methyl-3-oxo-hexanoyl-ACPNADP+ oxidoreductase, EC 1.1.1.100
   4-methyl-3-oxo-hexanoyl-ACP + H+ + NADPH ⇌ 4-methyl-3-hydroxy-hexanoyl-ACP + NADP+  (cytosol)
   Genes: F964_RS11580 or F964_RS01860 or F964_RS20385 or F964_RS15125 or F964_RS21530 or F964_RS03710 or F964_RS00470 or F964_RS12065 or F964_RS09340 or F964_RS17465 or F964_RS19150

35. 4-methyl-3-hydroxy-hexanoyl-ACP hydro-lyase, EC 4.2.1.59
   4-methyl-3-hydroxy-hexanoyl-ACP → 4-methyl-trans-hex-2-enoyl-ACP + H2O  (cytosol)

36. 4mthex2eACP[c][e]:nad[c]P+ oxidoreductase (A-specific), EC 1.3.1.10
   4-methyl-trans-hex-2-enoyl-ACP + H+ + NADPH → 4-methyl-hexanoyl-ACP + NADP+  (cytosol)
   Genes: F964_RS12450

37. 4-methyl-hexanoyl-ACPmalonyl-[acyl-carrier-protein] C-acyltransferase (decarboxylating), EC 2.3.1.41
   4-methyl-hexanoyl-ACP + H+ + Malonyl-[acyl-carrier protein] → 6-methyl-3-oxo-octanoyl-ACP + acyl carrier protein + CO2  (cytosol)
   Genes: F964_RS11475 and unknown gene

38. 6-methyl-3-oxo-octanoyl-ACPNADP+ oxidoreductase, EC 1.1.1.100
   6-methyl-3-oxo-octanoyl-ACP + H+ + NADPH ⇌ 6-methyl-3-hydroxy-octanoyl-ACP + NADP+  (cytosol)
   Genes: F964_RS20385 or F964_RS15125 or F964_RS21530 or F964_RS00470 or F964_RS03710 or F964_RS12065 or F964_RS09340 or F964_RS17465 or F964_RS19150 or F964_RS11580 or F964_RS01860

39. 6-methyl-3-hydroxy-octanoyl-ACP hydro-lyase, EC 4.2.1.59
   6-methyl-3-hydroxy-octanoyl-ACP → 6-methyl-trans-oct-2-enoyl-ACP + H2O  (cytosol)

40. 6mtoct2eACP[c][e]:nad[c]P+ oxidoreductase (A-specific), EC 1.3.1.10
   6-methyl-trans-oct-2-enoyl-ACP + H+ + NADPH → 6-methyl-octanoyl-ACP + NADP+  (cytosol)
   Genes: F964_RS12450

41. 6-methyl-octanoyl-ACPmalonyl-[acyl-carrier-protein] C-acyltransferase (decarboxylating), EC 2.3.1.41
   6-methyl-octanoyl-ACP + H+ + Malonyl-[acyl-carrier protein] → 8-methyl-3-oxo-decanoyl-ACP + acyl carrier protein + CO2  (cytosol)
   Genes: unknown gene and F964_RS11475

42. 8-methyl-3-oxo-decanoyl-ACPNADP+ oxidoreductase, EC 1.1.1.100
   8-methyl-3-oxo-decanoyl-ACP + H+ + NADPH ⇌ 8-methyl-3-hydroxy-decanoyl-ACP + NADP+  (cytosol)
   Genes: F964_RS01860 or F964_RS11580 or F964_RS12065 or F964_RS09340 or F964_RS17465 or F964_RS19150 or F964_RS20385 or F964_RS21530 or F964_RS15125 or F964_RS03710 or F964_RS00470

43. 8-methyl-3-hydroxy-decanoyl-ACP hydro-lyase, EC 4.2.1.59
   8-methyl-3-hydroxy-decanoyl-ACP → 8-methyl-trans-dec-2-enoyl-ACP + H2O  (cytosol)

44. 8mtdec2eACP[c][e]:nad[c]P+ oxidoreductase (A-specific), EC 1.3.1.10
   8-methyl-trans-dec-2-enoyl-ACP + H+ + NADPH → 8-methyl-decanoyl-ACP + NADP+  (cytosol)
   Genes: F964_RS12450

45. 8-methyl-decanoyl-ACPmalonyl-[acyl-carrier-protein] C-acyltransferase (decarboxylating), EC 2.3.1.41
   8-methyl-decanoyl-ACP + H+ + Malonyl-[acyl-carrier protein] → 10-methyl-3-oxo-dodecanoyl-ACP + acyl carrier protein + CO2  (cytosol)
   Genes: unknown gene and F964_RS11475

46. 10-methyl-3-oxo-dodecanoyl-ACPNADP+ oxidoreductase, EC 1.1.1.100
   10-methyl-3-oxo-dodecanoyl-ACP + H+ + NADPH ⇌ 10-methyl-3-hydroxy-dodecanoyl-ACP + NADP+  (cytosol)
   Genes: F964_RS01860 or F964_RS11580 or F964_RS19150 or F964_RS12065 or F964_RS17465 or F964_RS09340 or F964_RS15125 or F964_RS21530 or F964_RS03710 or F964_RS00470 or F964_RS20385

47. 10-methyl-3-hydroxy-dodecanoyl-ACP hydro-lyase, EC 4.2.1.59
   10-methyl-3-hydroxy-dodecanoyl-ACP → 10-methyl-trans-dodec-2-enoyl-ACP + H2O  (cytosol)

48. 10mtddec2eACP[c][e]:nad[c]P+ oxidoreductase (A-specific), EC 1.3.1.10
   10-methyl-trans-dodec-2-enoyl-ACP + H+ + NADPH → 10-methyl-dodecanoyl-ACP + NADP+  (cytosol)
   Genes: F964_RS12450

49. 10-methyl-dodecanoyl-ACPmalonyl-[acyl-carrier-protein] C-acyltransferase (decarboxylating), EC 2.3.1.41
   10-methyl-dodecanoyl-ACP + H+ + Malonyl-[acyl-carrier protein] → 12-methyl-3-oxo-tetra-decanoyl-ACP + acyl carrier protein + CO2  (cytosol)
   Genes: F964_RS11475 and unknown gene

50. 12-methyl-3-oxo-tetra-decanoyl-ACPNADP+ oxidoreductase, EC 1.1.1.100
   12-methyl-3-oxo-tetra-decanoyl-ACP + H+ + NADPH ⇌ 12-methyl-3-hydroxy-tetra-decanoyl-ACP + NADP+  (cytosol)
   Genes: F964_RS20385 or F964_RS03710 or F964_RS00470 or F964_RS21530 or F964_RS15125 or F964_RS17465 or F964_RS09340 or F964_RS12065 or F964_RS19150 or F964_RS11580 or F964_RS01860

51. 12-methyl-3-hydroxy-tetra-decanoyl-ACP hydro-lyase, EC 4.2.1.59
   12-methyl-3-hydroxy-tetra-decanoyl-ACP → 12-methyl-trans-tetra-dec-2-enoyl-ACP + H2O  (cytosol)

52. 12mtmrs2eACP[c][e]:nad[c]P+ oxidoreductase (A-specific), EC 1.3.1.10
   12-methyl-trans-tetra-dec-2-enoyl-ACP + H+ + NADPH → 12-methyl-tetra-decanoyl-ACP + NADP+  (cytosol)
   Genes: F964_RS12450

53. 12-methyl-tetra-decanoyl-ACPmalonyl-[acyl-carrier-protein] C-acyltransferase (decarboxylating), EC 2.3.1.41
   12-methyl-tetra-decanoyl-ACP + H+ + Malonyl-[acyl-carrier protein] → 14-methyl-3-oxo-hexa-decanoyl-ACP + acyl carrier protein + CO2  (cytosol)
   Genes: unknown gene and F964_RS11475

54. 14-methyl-3-oxo-hexa-decanoyl-ACPNADP+ oxidoreductase, EC 1.1.1.100
   14-methyl-3-oxo-hexa-decanoyl-ACP + H+ + NADPH ⇌ 14-methyl-3-hydroxy-hexa-decanoyl-ACP + NADP+  (cytosol)
   Genes: F964_RS11580 or F964_RS01860 or F964_RS21530 or F964_RS15125 or F964_RS03710 or F964_RS00470 or F964_RS20385 or F964_RS19150 or F964_RS12065 or F964_RS17465 or F964_RS09340

55. 14-methyl-3-hydroxy-hexa-decanoyl-ACP hydro-lyase, EC 4.2.1.59
   14-methyl-3-hydroxy-hexa-decanoyl-ACP → 14-methyl-trans-hexa-dec-2-enoyl-ACP + H2O  (cytosol)

56. 14mtpalm2eACP[c][e]:nad[c]P+ oxidoreductase (A-specific), EC 1.3.1.10
   14-methyl-trans-hexa-dec-2-enoyl-ACP + H+ + NADPH → 14-methyl-hexa-decanoyl-ACP + NADP+  (cytosol)
   Genes: F964_RS12450

57. 14-methyl-trans-hexa-dec-2-enoyl-ACPNAD+ oxidoreductase (A-specific), EC 1.3.1.9
   14-methyl-trans-hexa-dec-2-enoyl-ACP + H+ + NADH → 14-methyl-hexa-decanoyl-ACP + NAD+  (cytosol)
   Genes: F964_RS01635

58. 12-methyl-trans-tetra-dec-2-enoyl-ACPNAD+ oxidoreductase (A-specific), EC 1.3.1.9
   12-methyl-trans-tetra-dec-2-enoyl-ACP + H+ + NADH → 12-methyl-tetra-decanoyl-ACP + NAD+  (cytosol)
   Genes: F964_RS01635

59. 10-methyl-trans-dodec-2-enoyl-ACPNAD+ oxidoreductase (A-specific), EC 1.3.1.9
   10-methyl-trans-dodec-2-enoyl-ACP + H+ + NADH → 10-methyl-dodecanoyl-ACP + NAD+  (cytosol)
   Genes: F964_RS01635

60. 8-methyl-trans-dec-2-enoyl-ACPNAD+ oxidoreductase (A-specific), EC 1.3.1.9
   8-methyl-trans-dec-2-enoyl-ACP + H+ + NADH → 8-methyl-decanoyl-ACP + NAD+  (cytosol)
   Genes: F964_RS01635

61. 6-methyl-trans-oct-2-enoyl-ACPNAD+ oxidoreductase (A-specific), EC 1.3.1.9
   6-methyl-trans-oct-2-enoyl-ACP + H+ + NADH → 6-methyl-octanoyl-ACP + NAD+  (cytosol)
   Genes: F964_RS01635

62. 4-methyl-trans-hex-2-enoyl-ACPNAD+ oxidoreductase (A-specific), EC 1.3.1.9
   4-methyl-trans-hex-2-enoyl-ACP + H+ + NADH → 4-methyl-hexanoyl-ACP + NAD+  (cytosol)
   Genes: F964_RS01635

63. 10mtundec2eACP[c][e]:nad[c]P+ oxidoreductase (A-specific), EC 1.3.1.10
   10-methyl-trans-undec-2-enoyl-ACP + H+ + NADPH → 10-methyl-undecanoyl-ACP + NADP+  (cytosol)
   Genes: F964_RS12450

64. 10-methyl-undecanoyl-ACPmalonyl-[acyl-carrier-protein] C-acyltransferase (decarboxylating), EC 2.3.1.41
   10-methyl-undecanoyl-ACP + H+ + Malonyl-[acyl-carrier protein] → 12-methyl-3-oxo-tridecanoyl-ACP + acyl carrier protein + CO2  (cytosol)
   Genes: F964_RS11475 and unknown gene

65. 12-methyl-3-oxo-tridecanoyl-ACPNADP+ oxidoreductase, EC 1.1.1.100
   12-methyl-3-oxo-tridecanoyl-ACP + H+ + NADPH ⇌ 12-methyl-3-hydroxy-tridecanoyl-ACP + NADP+  (cytosol)
   Genes: F964_RS11580 or F964_RS01860 or F964_RS15125 or F964_RS21530 or F964_RS00470 or F964_RS03710 or F964_RS20385 or F964_RS19150 or F964_RS12065 or F964_RS09340 or F964_RS17465

66. 10-methyl-trans-undec-2-enoyl-ACPNAD+ oxidoreductase (A-specific), EC 1.3.1.9
   10-methyl-trans-undec-2-enoyl-ACP + H+ + NADH → 10-methyl-undecanoyl-ACP + NAD+  (cytosol)
   Genes: F964_RS01635

67. 12mttritec2eACP[c][e]:nad[c]P+ oxidoreductase (A-specific), EC 1.3.1.10
   12-methyl-trans-tridec-2-enoyl-ACP + H+ + NADPH → 12-methyl-tridecanoyl-ACP + NADP+  (cytosol)
   Genes: F964_RS12450

68. 12-methyl-tridecanoyl-ACPmalonyl-[acyl-carrier-protein] C-acyltransferase (decarboxylating), EC 2.3.1.41
   12-methyl-tridecanoyl-ACP + H+ + Malonyl-[acyl-carrier protein] → 14-methyl-3-oxo-pentadecanoyl-ACP + acyl carrier protein + CO2  (cytosol)
   Genes: unknown gene and F964_RS11475

69. 14-methyl-3-oxo-pentadecanoyl-ACPNADP+ oxidoreductase, EC 1.1.1.100
   14-methyl-3-oxo-pentadecanoyl-ACP + H+ + NADPH ⇌ 14-methyl-3-hydroxy-pentadecanoyl-ACP + NADP+  (cytosol)
   Genes: F964_RS11580 or F964_RS01860 or F964_RS20385 or F964_RS00470 or F964_RS03710 or F964_RS15125 or F964_RS21530 or F964_RS09340 or F964_RS17465 or F964_RS12065 or F964_RS19150

70. 12-methyl-trans-tridec-2-enoyl-ACPNAD+ oxidoreductase (A-specific), EC 1.3.1.9
   12-methyl-trans-tridec-2-enoyl-ACP + H+ + NADH → 12-methyl-tridecanoyl-ACP + NAD+  (cytosol)
   Genes: F964_RS01635

71. 14mtpentdec2eACP[c][e]:nad[c]P+ oxidoreductase (A-specific), EC 1.3.1.10
   14-methyl-trans-pentadec-2-enoyl-ACP + H+ + NADPH → 14-methyl-pentadecanoyl-ACP + NADP+  (cytosol)
   Genes: F964_RS12450

72. 14-methyl-trans-pentadec-2-enoyl-ACPNAD+ oxidoreductase (A-specific), EC 1.3.1.9
   14-methyl-trans-pentadec-2-enoyl-ACP + H+ + NADH → 14-methyl-pentadecanoyl-ACP + NAD+  (cytosol)
   Genes: F964_RS01635

73. enoyl-[acyl-carrier-protein] reductase (NADH) (n-C16:0), EC 1.3.1.9
   H+ + NADH + trans-Hexadec-2-enoyl-[acyl-carrier protein] → NAD+ + Palmitoyl-ACP (n-C16:0ACP)  (cytosol)
   Genes: F964_RS01635

74. 3-oxoacyl-[acyl-carrier-protein] synthase (n-C18:0), EC 2.3.1.41
   H+ + Malonyl-[acyl-carrier protein] + Palmitoyl-ACP (n-C16:0ACP) → 3-Oxooctadecanoyl-[acyl-carrier protein] + acyl carrier protein + CO2  (cytosol)
   Genes: unknown gene and F964_RS11475

75. 3-oxoacyl-[acyl-carrier-protein] reductase (n-C18:0), EC 1.1.1.100
   3-Oxooctadecanoyl-[acyl-carrier protein] + H+ + NADPH ⇌ (R)-3-Hydroxyoctadecanoyl-[acyl-carrier protein] + NADP+  (cytosol)
   Genes: F964_RS01860 or F964_RS11580 or F964_RS12065 or F964_RS17465 or F964_RS09340 or F964_RS19150 or F964_RS20385 or F964_RS21530 or F964_RS15125 or F964_RS03710 or F964_RS00470

76. 3-hydroxyacyl-[acyl-carrier-protein] dehydratase (n-C18:0), EC 4.2.1.59
   (R)-3-Hydroxyoctadecanoyl-[acyl-carrier protein] → H2O + trans-octadec-2-enoyl-[acyl-carrier protein]  (cytosol)

77. enoyl-[acyl-carrier-protein] reductase (NADH) (n-C18:0), EC 1.3.1.9
   H+ + NADH + trans-octadec-2-enoyl-[acyl-carrier protein] → NAD+ + Octadecanoyl-ACP (n-C18:0ACP)  (cytosol)
   Genes: F964_RS01635

78. enoyl-[acyl-carrier-protein] reductase (NADPH) (n-C18:0), EC 1.3.1.10
   H+ + NADPH + trans-octadec-2-enoyl-[acyl-carrier protein] → NADP+ + Octadecanoyl-ACP (n-C18:0ACP)  (cytosol)
   Genes: F964_RS12450

79. enoyl-[acyl-carrier-protein] reductase (NADPH) (n-C16:0), EC 1.3.1.10
   H+ + NADPH + trans-Hexadec-2-enoyl-[acyl-carrier protein] → NADP+ + Palmitoyl-ACP (n-C16:0ACP)  (cytosol)
   Genes: F964_RS12450

80. 4mtpent2eACP[c][e]:nad[c]P+ oxidoreductase (A-specific), EC 1.3.1.10
   4-methyl-trans-pent-2-enoyl-ACP + H+ + NADPH → 4-methyl-pentanoyl-ACP + NADP+  (cytosol)
   Genes: F964_RS12450